D-xylose degradation IV in Phenylobacterium zucineum
Subsystem of Phenylobacterium-zucineum (paromita98/RECONSTRUCTION-OF-GENOME-SCALE-METABOLIC-MODEL), a genome-scale metabolic model of Phenylobacterium zucineum. It holds 7 reactions and 4 genes.

- NADP + Glycolate <-> H+ + Glyoxalate + NADPH in the cytosol. Glycolate:NADP+ oxidoreductase (EC 1.1.1.26), encoded by NC_011144_1_26441_27406.
- H2O + Glyoxalate + Acetyl-CoA -> H+ + CoA + L-Malate in the cytosol. acetyl-CoA:glyoxylate C-acetyltransferase (thioester-hydrolysing, carboxymethyl-forming) (EC 2.3.3.9, 4.1.3.2), encoded by NC_011144_1_3642206_3643801.
- NAD + Glycolate -> H+ + Glyoxalate + NADH in the cytosol. Glycolate:NAD+ oxidoreductase (EC 1.1.1.26), encoded by NC_011144_1_26441_27406.
- NAD + Glycerate <-> H+ + NADH + Hydroxypyruvate in the cytosol. D-Glycerate:NAD+ 2-oxidoreductase (EC 1.1.1.26), encoded by NC_011144_1_2241126_2240239 or NC_011144_1_26441_27406.
- 2-Dehydro-3-deoxy-L-pentonate <-> Pyruvate + Glycolaldehyde in the cytosol. 2-dehydro-3-deoxy-L-pentonate glycolaldehyde-lyase (pyruvate-forming) (EC 4.1.2.28), no gene assigned.
- 2-Dehydro-3-deoxy-D-xylonate <-> Pyruvate + Glycolaldehyde in the cytosol. 2-dehydro-3-deoxy-D-pentonate glycolaldehyde-lyase (pyruvate-forming) (EC 4.1.2.28), no gene assigned.
- D-Xylonate -> H2O + 2-Dehydro-3-deoxy-D-xylonate in the cytosol. D-Xylonate hydro-lyase (EC 4.2.1.82), encoded by NC_011144_1_2209947_2208301.